Pathway: Selenocompound metabolism - Sporosarcina sp. P37
KEGG pathway spop00450
Organism: Sporosarcina sp. P37 (Prokaryotes > Bacteria > Bacilli > Sporosarcina)
Derived from the reference map by orthology, which does not show that the pathway is active here.
Class: Metabolism > Metabolism of other amino acids

[Reactions]
- L-Selenocysteine => L-Alanine + Hydrogen selenide. L-Selenocysteine + Reduced acceptor <=> Hydrogen selenide + L-Alanine + Acceptor (R03599, EC 4.4.1.16). Catalysed by cysteine desulfurase / selenocysteine lyase: SporoP37_04595.
- Hydrogen selenide => Selenophosphoric acid. ATP + Hydrogen selenide + H2O <=> AMP + Selenophosphoric acid + Orthophosphate (R03595, EC 2.7.9.3). Catalysed by selenide, water dikinase: SporoP37_09025.
- Selenate => Adenylyl selenate. ATP + Selenate <=> Diphosphate + Adenylyl selenate (R04929, EC 2.7.7.4). Catalysed by sulfate adenylyltransferase: SporoP37_05915.
- L-Selenocysteine => L-Selenocystathionine. O-Phosphorylhomoserine + L-Selenocysteine <=> L-Selenocystathionine + Orthophosphate (R04944, EC 2.5.1.48). Catalysed by cystathionine gamma-synthase: SporoP37_06620.
- L-Selenocystathionine => Selenohomocysteine. L-Selenocystathionine + H2O <=> Selenohomocysteine + Ammonia + Pyruvate (R04941, EC 4.4.1.13). Catalysed by cysteine-S-conjugate beta-lyase: SporoP37_07860.
- Selenohomocysteine => L-Selenomethionine. Selenohomocysteine + 5-Methyltetrahydropteroyltri-L-glutamate <=> L-Selenomethionine + Tetrahydropteroyltri-L-glutamate (R09365, EC 2.1.1.13, 2.1.1.14). Catalysed by 5-methyltetrahydrofolate--homocysteine methyltransferase: SporoP37_08520; 5-methyltetrahydropteroyltriglutamate--homocysteine methyltransferase: SporoP37_03820; methionine synthase / methylenetetrahydrofolate reductase (NADH): SporoP37_08515.
- L-Selenomethionine => Methaneselenol. L-Selenomethionine + H2O <=> Methaneselenol + Ammonia + 2-Oxobutanoate (R04770, EC 4.4.1.11). Catalysed by methionine-gamma-lyase: SporoP37_03095.
- L-Selenomethionine => Selenomethionyl-tRNA(Met). ATP + L-Selenomethionine + tRNA(Met) <=> AMP + Diphosphate + Selenomethionyl-tRNA(Met) (R04773, EC 6.1.1.10). Catalysed by methionyl-tRNA synthetase: SporoP37_09910.
- L-Selenocysteine => L-Selenocystathionine. O-Succinyl-L-homoserine + L-Selenocysteine <=> L-Selenocystathionine + Succinate (R04946, EC 2.5.1.48). Catalysed by cystathionine gamma-synthase: SporoP37_06620.
- Selenite => Hydrogen selenide. Hydrogen selenide + 3 NADP+ + 3 H2O <=> Selenite + 3 NADPH + 5 H+ (R03596, EC 1.8.1.9). Catalysed by thioredoxin reductase (NADPH): SporoP37_05360.
- Methylselenic acid => Methaneselenol. 2 NADPH + 2 H+ + Methylselenic acid <=> 2 NADP+ + 2 H2O + Methaneselenol (R09372, EC 1.8.1.9). Catalysed by thioredoxin reductase (NADPH): SporoP37_05360.
